Lysine biosynthesis in Helicobacter pylori (strain B8)
Subsystem of Path2Models BMID000000141404, a genome-scale metabolic model of Helicobacter pylori (strain B8). It holds 16 reactions and 23 genes.
The model assigns no subsystems; reactions are grouped by the KEGG pathway of their KEGG reaction, so a group may be only a fragment of its pathway. Arrows are two-way because the pipeline did not curate directions.

1. ATP:L-aspartate 4-phosphotransferase, EC 2.7.2.4
   ATP + L-aspartate(1-) <=> 4-phosphonato-L-aspartic acid(2-) + ADP  (intracellular)
   Genes: HPB8_256 or MetaCyc_GJAE_254_MONOMER

2. L-Aspartate-4-semialdehyde:NADP+ oxidoreductase (phosphorylating), EC 1.2.1.11
   H(+) + 4-phosphonato-L-aspartic acid(2-) + NADPH <=> L-aspartate 4-semialdehyde + NADP(+) + phosphate  (intracellular)
   Genes: HPB8_302 or MetaCyc_GJAE_307_MONOMER

3. L-Homoserine:NAD+ oxidoreductase, EC 1.1.1.3
   H(+) + NADH(2-) + L-aspartate 4-semialdehyde <=> L-homoserine zwitterion + NAD(+)  (intracellular)
   Genes: HPB8_1031

4. L-homoserine:NADP+ oxidoreductase, EC 1.1.1.3
   H(+) + L-aspartate 4-semialdehyde + NADPH <=> L-homoserine zwitterion + NADP(+)  (intracellular)
   Genes: HPB8_1031 or MetaCyc_GJAE_1053_MONOMER

5. 2,3,4,5-Tetrahydrodipicolinate:NADP+ oxidoreductase, EC 1.3.1.26
   H(+) + NADPH + (S)-2,3-dihydrodipicolinate <=> (S)-2,3,4,5-tetrahydrodipicolinate(2-) + NADP(+)  (intracellular)
   Genes: HPB8_694

6. 2,3,4,5-Tetrahydrodipicolinate:NAD+ oxidoreductase, EC 1.3.1.26
   H(+) + NADH(2-) + (S)-2,3-dihydrodipicolinate <=> (S)-2,3,4,5-tetrahydrodipicolinate(2-) + NAD(+)  (intracellular)
   Genes: HPB8_694

7. N6-(L-1,3-Dicarboxypropyl)-L-lysine:NAD+ oxidoreductase (L-lysine-forming), EC 1.5.1.7
   H2O + L-saccharopine + NAD(+) <=> H(+) + NADH(2-) + 2-oxoglutarate + L-lysinium(1+)  (intracellular)
   Genes: HPB8_22 or MetaCyc_GJAE_23_MONOMER

8. N-Succinyl-L-2,6-diaminoheptanedioate:2-oxoglutarate amino-transferase, EC 2.6.1.17
   L-2-succinylamino-6-oxoheptanedioate(3-) + L-glutamate <=> N-(3-carboxylatopropionyl)-LL-2,6-diaminopimelate(2-) + 2-oxoglutarate  (intracellular)
   Genes: MetaCyc_GJAE_844_MONOMER

9. N-Succinyl-LL-2,6-diaminoheptanedioate amidohydrolase, EC 3.5.1.18
   succinate(2-) + (2S,6S)-2,6-diaminopimelic acid dizwitterion <=> N-(3-carboxylatopropionyl)-LL-2,6-diaminopimelate(2-) + H2O  (intracellular)
   Genes: HPB8_1353 or MetaCyc_GJAE_1377_MONOMER

10. meso-2,6-diaminoheptanedioate carboxy-lyase (L-lysine-forming), EC 4.1.1.20
   H(+) + meso-2,6-diaminopimelic acid dizwitterion <=> CO(2) + L-lysinium(1+)  (intracellular)
   Genes: HPB8_1272 or MetaCyc_GJAE_1294_MONOMER

11. Succinyl-CoA:2,3,4,5-tetrahydropyridine-2,6-dicarboxylate N-succinyltransferase, EC 2.3.1.117
   H2O + (S)-2,3,4,5-tetrahydrodipicolinate(2-) + succinyl-CoA(5-) <=> CoA + L-2-succinylamino-6-oxoheptanedioate(3-)  (intracellular)
   Genes: HPB8_825

12. R04336, EC 3.5.99.-
   H(+) + H2O + (S)-2,3,4,5-tetrahydrodipicolinate(2-) <=> (S)-2-amino-6-oxopimelate  (intracellular)

13. L-aspartate-4-semialdehyde hydro-lyase [adding pyruvate and cyclizing; (2S,4S)-4-hydroxy-2,3,4,5-tetrahydrodipicolinate-forming], EC 4.3.3.-, 4.3.3.7
   pyruvate + L-aspartate 4-semialdehyde <=> H(+) + H2O + (4S)-4-hydroxy-2,3,4,5-tetrahydro-(2S)-dipicolinate  (intracellular)
   Genes: HPB8_1129 or MetaCyc_GJAE_1153_MONOMER

14. UDP-N-acetylmuramoyl-L-alanyl-D-glutamyl-meso-2,6-diaminoheptanedioate:D-alanyl-D-alanine ligase(ADP-forming), EC 6.3.2.10, 6.3.2.15
   H(+) + UDP-N-acetylmuramoyl-L-alanyl-D-glutamyl-6-carboxy-L-lysyl-D-alanyl-D-alanine + ADP + phosphate <=> UDP-N-acetylmuramoyl-L-alanyl-D-gamma-glutamyl-meso-2,6-diaminoheptanedioate(4-) + ATP + D-alanyl-D-alanine  (intracellular)
   Genes: HPB8_947 or MetaCyc_GJAE_968_MONOMER

15. UDP-N-acetylmuramoyl-L-alanyl-D-glutamate:(L)-meso-2,6-diaminoheptanedioate gamma-ligase (ADP-forming), EC 6.3.2.13
   H(+) + UDP-N-acetylmuramoyl-L-alanyl-D-gamma-glutamyl-meso-2,6-diaminoheptanedioate(4-) + ADP + phosphate <=> ATP + meso-2,6-diaminopimelic acid dizwitterion + UDP-N-acetylmuramoyl-L-alanyl-D-glutamate(4-)  (intracellular)
   Genes: HPB8_36 or MetaCyc_GJAE_37_MONOMER

16. LL-2,6-Diaminoheptanedioate 2-epimerase, EC 5.1.1.7
   (2S,6S)-2,6-diaminopimelic acid dizwitterion <=> meso-2,6-diaminopimelic acid dizwitterion  (intracellular)
   Genes: HPB8_762 or MetaCyc_GJAE_783_MONOMER

Genes: HPB8_256, MetaCyc_GJAE_254_MONOMER, HPB8_302, MetaCyc_GJAE_307_MONOMER, HPB8_1031, MetaCyc_GJAE_1053_MONOMER, HPB8_947, MetaCyc_GJAE_968_MONOMER, HPB8_1129, MetaCyc_GJAE_1153_MONOMER, HPB8_694, HPB8_825, HPB8_1353, MetaCyc_GJAE_1377_MONOMER, HPB8_762, MetaCyc_GJAE_783_MONOMER, HPB8_1272, MetaCyc_GJAE_1294_MONOMER, HPB8_22, MetaCyc_GJAE_23_MONOMER, HPB8_36, MetaCyc_GJAE_37_MONOMER, MetaCyc_GJAE_844_MONOMER